Glycolysis/gluconeogenesis in Staphylococcus haemolyticus JCSC1435
Subsystem of AGORA 1.03 Staphylococcus haemolyticus JCSC1435, a genome-scale metabolic model of Staphylococcus haemolyticus JCSC1435. It holds 31 reactions and 40 genes.

1. alcohol dehydrogenase (ethanol) (ALCD2x), EC 1.1.1.1, 1.1.1.71
   ethanol + Nicotinamide adenine dinucleotide ⇌ acetaldehyde + proton + Nicotinamide adenine dinucleotide - reduced  (cytosol)
   Genes: g.652.peg.1837 or g.652.peg.1837

2. Aldehyde Dehydrogenase (Acetaldehyde, NAD) (ALDD2x), EC 1.2.1.3, 1.2.1.5
   acetaldehyde + Water + Nicotinamide adenine dinucleotide → acetate + 2 proton + Nicotinamide adenine dinucleotide - reduced  (cytosol)
   Genes: g.652.peg.271 or g.652.peg.2128

3. Acetyl Coenzyme A Synthetase (ACS), EC 6.2.1.1
   acetate + ATP + Coenzyme A → Acetyl-CoA + AMP + Diphosphate  (cytosol)
   Genes: g.652.peg.886

4. pyruvate dehydrogenase (dihydrolipoamide) reversible (PDHbr), EC 2.3.1.12, 2.3.1.168
   S-Acetyldihydrolipoamide + Coenzyme A ⇌ Acetyl-CoA + dihydrolipoamide  (cytosol)
   Genes: g.652.peg.872 or g.652.peg.1140

5. pyruvate dehydrogenase (dihydrolipoamide dehydrogenase) (PDHc)
   dihydrolipoamide + Nicotinamide adenine dinucleotide → proton + lipoamide + Nicotinamide adenine dinucleotide - reduced  (cytosol)
   Genes: g.652.peg.9 or g.652.peg.269 or (g.652.peg.1710 or g.652.peg.1467) or (g.652.peg.1735 or g.652.peg.1943)

6. pyruvate dehydrogenase (lipoamide) (PDHa), EC 1.2.4.1
   proton + lipoamide + pyruvate → S-Acetyldihydrolipoamide + carbon dioxide  (cytosol)

7. Thiamin diphosphate carboxylase (THMPPC)
   acetaldehyde + Thiamine diphosphate ⇌ Hydroxy ethyl Thiamin diphosphate  (cytosol)
   Genes: g.652.peg.1642 or g.652.peg.1642

8. Enolase (ENO), EC 4.2.1.11
   D-Glycerate 2-phosphate ⇌ Water + Phosphoenolpyruvate  (cytosol)
   Genes: 279808.3.peg.948

9. Pyruvate Kinase (PYK), EC 2.7.1.40
   ADP + proton + Phosphoenolpyruvate → ATP + pyruvate  (cytosol)
   Genes: g.652.peg.378

10. L-Lactate Dehydrogenase (LDH_L), EC 1.1.1.27
   (S)-lactate + Nicotinamide adenine dinucleotide ⇌ proton + Nicotinamide adenine dinucleotide - reduced + pyruvate  (cytosol)
   Genes: g.652.peg.2512 or g.652.peg.2512

11. Pyruvate,phosphate dikinase. (PPDK), EC 2.7.9.1
   ATP + hydrogenphosphate + pyruvate → AMP + proton + Phosphoenolpyruvate + Diphosphate  (cytosol)
   Genes: g.652.peg.2279

12. fructose-1-phosphate kinase (FRUK), EC 2.7.1.56
   ATP + D-Fructose 1-phosphate → ADP + D-Fructose 1,6-bisphosphate + proton  (cytosol)
   Genes: 279808.3.peg.1369

13. Fructose-Bisphosphate Aldolase (FBA), EC 4.1.2.13
   D-Fructose 1,6-bisphosphate ⇌ Dihydroxyacetone phosphate + Glyceraldehyde 3-phosphate  (cytosol)
   Genes: 279808.3.peg.1262 or 279808.3.peg.540

14. Triose-Phosphate Isomerase (TPI), EC 5.3.1.1
   Dihydroxyacetone phosphate ⇌ Glyceraldehyde 3-phosphate  (cytosol)
   Genes: 279808.3.peg.950

15. Glyceraldehyde-3-Phosphate Dehydrogenase (GAPD), EC 1.2.1.12, 1.2.1.59
   Glyceraldehyde 3-phosphate + Nicotinamide adenine dinucleotide + hydrogenphosphate ⇌ 3-Phospho-D-glyceroyl phosphate + proton + Nicotinamide adenine dinucleotide - reduced  (cytosol)
   Genes: 279808.3.peg.952

16. Acylphosphatase (ACYP), EC 3.6.1.7
   3-Phospho-D-glyceroyl phosphate + Water → 3-Phospho-D-glycerate + proton + hydrogenphosphate  (cytosol)
   Genes: g.652.peg.963

17. Phosphoglycerate Kinase (PGK), EC 2.7.2.3
   3-Phospho-D-glycerate + ATP ⇌ 3-Phospho-D-glyceroyl phosphate + ADP  (cytosol)
   Genes: 279808.3.peg.951

18. Diphosphoglyceromutase (DPGM), EC 5.4.2.4
   3-Phospho-D-glyceroyl phosphate ⇌ 2,3-bisphosphonato-D-glycerate(5-) + proton  (cytosol)
   Genes: g.652.peg.1408

19. D-Glyceraldehyde-3-phosphate:NADP+ oxidoreductase(phosphorylating) (GAPD_NADP)
   Glyceraldehyde 3-phosphate + Nicotinamide adenine dinucleotide phosphate + hydrogenphosphate ⇌ 3-Phospho-D-glyceroyl phosphate + proton + Nicotinamide adenine dinucleotide phosphate - reduced  (cytosol)
   Genes: 279808.3.peg.2559

20. Phosphoglycerate Mutase (PGM), EC 5.4.2.1, 5.4.2.11, 5.4.2.12
   D-Glycerate 2-phosphate ⇌ 3-Phospho-D-glycerate  (cytosol)
   Genes: 279808.3.peg.750 or 279808.3.peg.949

21. Fructose-Bisphosphatase (FBP), EC 3.1.3.11
   D-Fructose 1,6-bisphosphate + Water → D-Fructose 6-phosphate + hydrogenphosphate  (cytosol)
   Genes: 279808.3.peg.648

22. beta-D-Glucose 6-phosphate ketol-isomerase (G6PI3), EC 5.3.1.9
   beta-D-glucose 6-phosphate ⇌ D-Fructose 6-phosphate  (cytosol)
   Genes: g.652.peg.1006

23. Phosphofructokinase (PFK), EC 2.7.1.11
   ATP + D-Fructose 6-phosphate → ADP + D-Fructose 1,6-bisphosphate + proton  (cytosol)
   Genes: 279808.3.peg.2548

24. Glucose-6-Phosphate Isomerase (PGI), EC 5.3.1.9
   D-Glucose 6-phosphate ⇌ D-Fructose 6-phosphate  (cytosol)
   Genes: 279808.3.peg.2277

25. aldose 1-epimerase (glucose), reversible (GALM1r)
   beta D-glucose ⇌ D-glucose  (cytosol)
   Genes: g.652.peg.2609

26. Hexokinase (D-Glucose:ATP) (HEX1), EC 2.7.1.1, 2.7.1.2
   ATP + D-glucose → ADP + D-Glucose 6-phosphate + proton  (cytosol)
   Genes: 279808.3.peg.1683

27. alpha-D-Glucose 6-phosphate ketol-isomerase (G6PI), EC 5.1.3.15, 5.3.1.9
   D-Glucose 6-phosphate ⇌ beta-D-glucose 6-phosphate  (cytosol)
   Genes: g.652.peg.1006

28. Phosphoglucomutase (PGMT), EC 5.4.2.2, 5.4.2.5, 5.4.2.8
   D-Glucose 1-phosphate ⇌ D-Glucose 6-phosphate  (cytosol)

29. ATPD-glucose 6-phosphotransferase (HEXb)
   ATP + beta D-glucose → ADP + beta-D-glucose 6-phosphate + proton  (cytosol)
   Genes: g.652.peg.238

30. Phosphoenolpyruvate Carboxykinase (GTP) (PEPCK)
   GTP + Oxaloacetate → carbon dioxide + GDP + Phosphoenolpyruvate  (cytosol)
   Genes: g.652.peg.740

31. Phosphofructokinase (PFK_2), EC 2.7.1.11, 2.7.1.144, 2.7.1.56
   ATP + D-Tagatose 6-phosphate → ADP + proton + D-Tagatose 1,6-biphosphate  (cytosol)
   Genes: (g.652.peg.2438 and g.652.peg.1232) or g.652.peg.611 or g.652.peg.1590

Genes: g.652.peg.886, g.652.peg.963, g.652.peg.1837, g.652.peg.271, g.652.peg.2128, g.652.peg.1408, 279808.3.peg.948, 279808.3.peg.1262, 279808.3.peg.540, 279808.3.peg.648, 279808.3.peg.1369, g.652.peg.1006, g.652.peg.2609, 279808.3.peg.952, 279808.3.peg.2559, 279808.3.peg.1683, g.652.peg.238, g.652.peg.2512, g.652.peg.872, g.652.peg.1140, g.652.peg.9, g.652.peg.269, g.652.peg.1710, g.652.peg.1467, g.652.peg.1735, g.652.peg.1943, g.652.peg.740, 279808.3.peg.2548, g.652.peg.2438, g.652.peg.1232, g.652.peg.611, g.652.peg.1590, 279808.3.peg.2277, 279808.3.peg.951, 279808.3.peg.750, 279808.3.peg.949, g.652.peg.2279, g.652.peg.378, g.652.peg.1642, 279808.3.peg.950